Cardiolipin Biosynthesis CL(22:5(7Z,10Z,13Z,16Z,19Z)/22:6(4Z,7Z,10Z,13Z,16Z,19Z)/16:0/20:4(5Z,8Z,11Z,14Z)) (SMP0344619)

Organism: Mus musculus
Category: Metabolite Pathway / Metabolic

Summary
Cardiolipin (CL) is an important component of the inner mitochondrial membrane where it constitutes about 20% of the total lipid composition. It is essential for the optimal function of numerous enzymes that are involved in mitochondrial energy metabolism (Wikipedia). Cardiolipin biosynthesis occurs mainly in the mitochondria, but there also exists an alternative synthesis route for CDP-diacylglycerol that takes place in the endoplasmic reticulum. This second route may supplement this pathway. All membrane-localized enzymes are coloured dark green in the image. First, dihydroxyacetone phosphate (or glycerone phosphate) from glycolysis is used by the cytosolic enzyme glycerol-3-phosphate dehydrogenase [NAD(+)] to synthesize sn-glycerol 3-phosphate. Second, the mitochondrial outer membrane enzyme glycerol-3-phosphate acyltransferase esterifies an acyl-group to the sn-1 position of sn-glycerol 3-phosphate to form 1-acyl-sn-glycerol 3-phosphate (lysophosphatidic acid or LPA). Third, the enzyme 1-acyl-sn-glycerol-3-phosphate acyltransferase converts LPA into phosphatidic acid (PA or 1,2-diacyl-sn-glycerol 3-phosphate) by esterifying an acyl-group to the sn-2 position of the glycerol backbone. PA is then transferred to the inner mitochondrial membrane to continue cardiolipin synthesis. Fourth, magnesium-dependent phosphatidate cytidylyltransferase catalyzes the conversion of PA into CDP-diacylglycerol. Fifth, CDP-diacylglycerol--glycerol-3-phosphate 3-phosphatidyltransferase synthesizes phosphatidylglycerophosphate (PGP). Sixth, phosphatidylglycerophosphatase and protein-tyrosine phosphatase dephosphorylates PGP to form phosphatidylglycerol (PG). Last, cardiolipin synthase catalyzes the synthesis of cardiolipin by transferring a phosphatidyl group from a second CDP-diacylglycerol to PG. It requires a divalent metal cation cofactor.

Reactions among these elements
1. Dihydroxyacetone phosphate + NADH => Glycerol 3-phosphate + NAD; catalyst: Glycerol-3-phosphate dehydrogenase [NAD(+)], cytoplasmic (Gpd1)
2. Clupanodonoyl-CoA + Glycerol 3-phosphate => Coenzyme A + LysoPA(22:5(7Z,10Z,13Z,16Z,19Z)/0:0); catalyst: Glycerol-3-phosphate acyltransferase (Gpam)
3. LysoPA(22:5(7Z,10Z,13Z,16Z,19Z)/0:0) + Docosahexaenoyl-CoA => PA(22:5(7Z,10Z,13Z,16Z,19Z)/22:6(4Z,7Z,10Z,13Z,16Z,19Z)) + Coenzyme A; catalyst: 1-Acyl-sn-glycerol-3-phosphate acyltransferase epsilon (Agpat5)
4. Cytidine triphosphate + PA(22:5(7Z,10Z,13Z,16Z,19Z)/22:6(4Z,7Z,10Z,13Z,16Z,19Z)) => Pyrophosphate + CDP-DG(22:5(7Z,10Z,13Z,16Z,19Z)/22:6(4Z,7Z,10Z,13Z,16Z,19Z)); catalyst: Phosphatidate cytidylyltransferase 2 (Cds2)
5. CDP-DG(22:5(7Z,10Z,13Z,16Z,19Z)/22:6(4Z,7Z,10Z,13Z,16Z,19Z)) + Glycerol 3-phosphate => PGP(22:5(7Z,10Z,13Z,16Z,19Z)/22:6(4Z,7Z,10Z,13Z,16Z,19Z)) + Cytidine monophosphate; catalyst: CDP-diacylglycerol--glycerol-3-phosphate 3-phosphatidyltransferase, mitochondrial (Pgs1)

Proteins
Glycerol-3-phosphate dehydrogenase [NAD(+)], cytoplasmic (Gpd1, P13707); Glycerol-3-phosphate dehydrogenase [NAD(+)], cytoplasmic (Gpd1, Q5DTS5); 1-Acyl-sn-glycerol-3-phosphate acyltransferase epsilon (Agpat5, Q9D1E8); 1-acyl-sn-glycerol-3-phosphate acyltransferase epsilon (Agpat5, Q8CGN6); Phosphatidate cytidylyltransferase 2 (Cds2, Q99L43); Phosphatidate cytidylyltransferase 2 (Cds2, Q6NSU1); CDP-diacylglycerol--glycerol-3-phosphate 3-phosphatidyltransferase, mitochondrial (Pgs1, Q8BHF7); CDP-diacylglycerol--glycerol-3-phosphate 3-phosphatidyltransferase, mitochondrial (Pgs1, Q8R4R7); Phosphatidylglycerophosphatase and protein-tyrosine phosphatase 1 (Ptpmt1, Q66GT5); Phosphatidylglycerophosphatase and protein-tyrosine phosphatase 1 (Ptpmt1, Q9D622); Glycerol-3-phosphate acyltransferase; Cardiolipin synthase

Genes in the diagram
Gpam, Crls1

Metabolites
CDP-DG(16:0/20:4(5Z,8Z,11Z,14Z)); CDP-DG(22:5(7Z,10Z,13Z,16Z,19Z)/22:6(4Z,7Z,10Z,13Z,16Z,19Z)); Clupanodonoyl-CoA; Coenzyme A; Cytidine monophosphate; Cytidine triphosphate; Dihydroxyacetone phosphate; Docosahexaenoyl-CoA; Glycerol 3-phosphate; Hydrogen Ion; LysoPA(22:5(7Z,10Z,13Z,16Z,19Z)/0:0); NAD; NADH; PA(22:5(7Z,10Z,13Z,16Z,19Z)/22:6(4Z,7Z,10Z,13Z,16Z,19Z)); PG(16:0/16:0); PGP(22:5(7Z,10Z,13Z,16Z,19Z)/22:6(4Z,7Z,10Z,13Z,16Z,19Z)); Phosphate; Pyrophosphate; Water

References
PMID 3027100, PMID 3755721, PMID 3015943, PMID 1721057, PMID 16682971, PMID 16141072